One subsystem of Path2Models BMID000000141710, a genome-scale metabolic model of Burkholderia phymatum (strain DSM 17167 / STM815): 1 reaction and 4 genes.
The model assigns no subsystems; reactions are grouped by the KEGG pathway of their KEGG reaction, so a group may be only a fragment of its pathway. Arrows are two-way because the pipeline did not curate directions.

- H(+) + malonyl-CoA(5-) + ADP + phosphate <=> acetyl-CoA(4-) + ATP + bicarbonate in the intracellular. Acetyl-CoA:carbon-dioxide ligase (ADP-forming) (EC 6.4.1.2), encoded by Bphy_1388 or Bphy_2629 or Bphy_2630 or Bphy_4377.

Genes: Bphy_1388, Bphy_2629, Bphy_2630, Bphy_4377

Subsystem: Aflatoxin biosynthesis